Path2Models BMID000000142445: Phenylalanine, tyrosine and tryptophan biosynthesis
Organism: Candidatus Moranella endobia PCVAL
13 reactions and 8 genes.
The model assigns no subsystems; reactions are grouped by the KEGG pathway of their KEGG reaction, so a group may be only a fragment of its pathway. Arrows are two-way because the pipeline did not curate directions.

- H2O + D-glyceraldehyde 3-phosphate + L-tryptophan zwitterion <=> L-serine + (1S,2R)-1-C-(indol-3-yl)glycerol 3-phosphate(2-) in the intracellular. L-serine hydro-lyase [adding 1-C-(indol-3-yl)glycerol 3-phosphate; L-tryptophan and glyceraldehyde-3-phosphate-forming] (EC 4.2.1.20), encoded by MPC_424 or MPC_425.
- indole + D-glyceraldehyde 3-phosphate <=> (1S,2R)-1-C-(indol-3-yl)glycerol 3-phosphate(2-) in the intracellular. (1S,2R)-1-C-(indol-3-yl)glycerol 3-phosphate D-glyceraldehyde-3-phosphate-lyase (EC 4.1.2.8, 4.2.1.20), encoded by MPC_425.
- H(+) + 1-(2-carboxylatophenylamino)-1-deoxy-D-ribulose 5-phosphate(3-) <=> CO(2) + H2O + (1S,2R)-1-C-(indol-3-yl)glycerol 3-phosphate(2-) in the intracellular. 1-(2-Carboxyphenylamino)-1-deoxy-D-ribulose-5-phosphate carboxy-lyase(cyclizing) (EC 4.1.1.48), encoded by MPC_423.
- H2O + L-tryptophan zwitterion <=> indole + L-serine in the intracellular. L-serine hydro-lyase (adding indole; L-tryptophan-forming) (EC 4.2.1.122, 4.2.1.20), encoded by MPC_424 or MPC_425.
- anthranilate + 5-phosphoribosyl diphosphate <=> diphosphate(3-) + N-(5-phosphonato-beta-D-ribosyl)anthranilate in the intracellular. N-(5-Phospho-D-ribosyl)anthranilate:pyrophosphate phosphoribosyl-transferase (EC 2.4.2.18), encoded by MPC_422.
- N-(5-phosphonato-beta-D-ribosyl)anthranilate <=> 1-(2-carboxylatophenylamino)-1-deoxy-D-ribulose 5-phosphate(3-) in the intracellular. N-(5-Phospho-beta-D-ribosyl)anthranilate ketol-isomerase (EC 5.3.1.24), encoded by MPC_423.
- H(+) + anthranilate + H2O + pyruvate <=> NH4(+) + chorismate(2-) in the intracellular. chorismate pyruvate-lyase (amino-accepting; anthranilate-forming) (EC 4.1.3.27), encoded by MPC_421 or MPC_422.
- H(+) + anthranilate + pyruvate + L-glutamate <=> chorismate(2-) + L-glutamine zwitterion in the intracellular. Chorismate pyruvate-lyase (amino-accepting) (EC 4.1.3.27), encoded by MPC_421 or MPC_422.
- H(+) + 3-phosphoshikimate + ADP <=> ATP + shikimate in the intracellular. ATP:shikimate 3-phosphotransferase (EC 2.7.1.71), encoded by MPC_196.
- H(+) + NADPH + 3-Dehydroshikimate <=> NADP(+) + shikimate in the intracellular. Shikimate:NADP+ 3-oxidoreductase (EC 1.1.1.25, 1.1.1.282), encoded by MPC_075.
- 3-Dehydroshikimate + pyrroloquinoline quinol(3-) <=> pyrroloquinoline quinone + shikimate in the intracellular. Shikimate:pyrroloquinoline-quinone 3-oxidoreductase (EC 1.1.5.8, 1.1.99.25), encoded by MPC_075.
- H(+) + NADH(2-) + 3-Dehydroshikimate <=> shikimate + NAD(+) in the intracellular. shikimate:NAD+ 3-oxidoreductase (EC 1.1.1.-, 1.1.1.25, 1.1.1.282), encoded by MPC_075.
- H2O + 3-Dehydroshikimate <=> (-)-3-dehydroquinate in the intracellular. 3-Dehydroquinate hydro-lyase (EC 4.2.1.10), encoded by MPC_066.